AGORA2 Bifidobacterium dentium ATCC 27679: NAD metabolism
Organism: Bifidobacterium dentium ATCC 27679
12 reactions and 17 genes.

1. NAD Kinase, EC 2.7.1.23
   ATP + NAD+ → ADP + H+ + NADP+  (cytosol)
   Genes: WP_003839910.1 or HMPREF0168_RS02805

2. NAD kinase (dTTP), EC 2.7.1.23
   dTTP + NAD+ → dTDP + H+ + NADP+  (cytosol)
   Genes: WP_003839910.1 or HMPREF0168_RS02805

3. nicotinamide-nucleotide adenylyltransferase, EC 2.7.7.1, 2.7.7.18
   ATP + H+ + NMN → NAD+ + Diphosphate  (cytosol)
   Genes: WP_003842726.1 or HMPREF0168_RS02885

4. NMN phosphatase, EC 3.1.3.2
   ADP + H+ + NMN → ATP + N-Ribosylnicotinamide  (cytosol)
   Genes: HMPREF0168_RS07085

5. nicotinamidase, EC 3.5.1.19
   H2O + Nicotinamide → Nicotinate + Ammonium  (cytosol)
   Genes: WP_003841791.1 or HMPREF0168_RS03465

6. NAPRTase, EC 2.4.2.11
   H+ + Nicotinate + 5-Phospho-alpha-D-ribose 1-diphosphate → Nicotinate D-ribonucleotide + Diphosphate  (cytosol)
   Genes: HMPREF0168_RS07775 or WP_003845120.1

7. Nicotinate-Nucleotide Adenylyltransferase, EC 2.7.7.1, 2.7.7.18
   ATP + H+ + Nicotinate D-ribonucleotide → Deamino-NAD+ + Diphosphate  (cytosol)
   Genes: 871562.3.1455.peg

8. NAD synthase (nh3), EC 6.3.1.5, 6.3.5.1
   ATP + Deamino-NAD+ + Ammonium → AMP + H+ + NAD+ + Diphosphate  (cytosol)
   Genes: 871562.3.1336.peg

9. NAD Synthase (Glutamine-Hydrolysing), EC 6.3.5.1
   ATP + Deamino-NAD+ + L-glutamine + H2O → AMP + L-glutamate + H+ + NAD+ + Diphosphate  (cytosol)
   Genes: HMPREF0168_RS02285 or WP_003842447.1

10. Nicotinate-nucleotide dimethylbenzimidazole phosphoribosyltransferase, EC 2.4.2.21
   5,6-Dimethylbenzimidazole + Nicotinate D-ribonucleotide → N1-(5-Phospho-alpha-D-ribosyl)-5,6-dimethylbenzimidazole + H+ + Nicotinate  (cytosol)

11. NAD(P) transhydrogenase (B-specific), EC 1.6.1.1
   NAD+ + NADPH ⇌ NADH + NADP+  (cytosol)
   Genes: (HMPREF0168_RS03780 or HMPREF0168_RS03785) or (HMPREF0168_RS03775 or WP_003841880.1)

12. NAD(P) transhydrogenase, EC 1.6.1.1
   2 H+ [extracellular space] + NADH [cytosol] + NADP+ [cytosol] → 2 H+ [cytosol] + NAD+ [cytosol] + NADPH [cytosol]
   Genes: (HMPREF0168_RS03780 or HMPREF0168_RS03785) and (WP_003841880.1 or HMPREF0168_RS03775)